Valine, leucine and isoleucine biosynthesis in Streptococcus mutans serotype c (strain NN2025)
Subsystem of Path2Models BMID000000141910, a genome-scale metabolic model of Streptococcus mutans serotype c (strain NN2025). It holds 24 reactions and 21 genes.
The model assigns no subsystems; reactions are grouped by the KEGG pathway of their KEGG reaction, so a group may be only a fragment of its pathway. Arrows are two-way because the pipeline did not curate directions.

reaction | equation | compartment | EC | gene rule | PMID
R03898 | H2O + citraconate(2-) <=> D-erythro-3-methylmalate(2-) | intracellular | 4.2.1.35 | SmuNN2025_0727 or SmuNN2025_0728 | -
(2R,3S)-3-methylmalate:NAD+ oxidoreductase | NADH(2-) + CO(2) + 2-oxobutanoate <=> D-erythro-3-methylmalate(2-) + NAD(+) | intracellular | 1.1.1.85, 1.1.1.n5 | SmuNN2025_0726 | -
3-Isopropylmalate:NAD+ oxidoreductase | H(+) + NADH(2-) + (2S)-2-isopropyl-3-oxosuccinate(2-) <=> NAD(+) + (2R,3S)-3-isopropylmalate(2-) | intracellular | 1.1.1.85 | SmuNN2025_0726 | -
3-Isopropylmalate hydro-lyase | (2R,3S)-3-isopropylmalate(2-) <=> 2-isopropylmaleate(2-) + H2O | intracellular | 4.2.1.33 | SmuNN2025_0727 or SmuNN2025_0728 or MetaCyc_GH9C_780_MONOMER or MetaCyc_GH9C_781_MONOMER | -
2-Isopropylmalate hydro-lyase | (2S)-2-isopropylmalate(2-) <=> 2-isopropylmaleate(2-) + H2O | intracellular | 4.2.1.33 | SmuNN2025_0727 or SmuNN2025_0728 or MetaCyc_GH9C_780_MONOMER or MetaCyc_GH9C_781_MONOMER | -
L-leucine:NAD+ oxidoreductase (deaminating) | H(+) + NADH(2-) + NH4(+) + 4-methyl-2-oxopentanoate <=> L-leucine zwitterion + H2O + NAD(+) | intracellular | 1.4.1.9 | SmuNN2025_0846 | -
L-Leucine:2-oxoglutarate aminotransferase | 4-methyl-2-oxopentanoate + L-glutamate <=> L-leucine zwitterion + 2-oxoglutarate | intracellular | 2.6.1.42, 2.6.1.6, 2.6.1.67 | SmuNN2025_0846 or MetaCyc_GH9C_900_MONOMER | -
L-Valine:2-oxoglutarate aminotransferase | 3-methyl-2-oxobutanoate + L-glutamate <=> L-valine zwitterion + 2-oxoglutarate | intracellular | 2.6.1.42, 2.6.1.6 | SmuNN2025_0846 or SmuNN2025_0309 or MetaCyc_GH9C_900_MONOMER | -
L-Isoleucine:2-oxoglutarate aminotransferase | 2-oxoglutarate + L-isoleucine zwitterion <=> (S)-3-methyl-2-oxovalerate + L-glutamate | intracellular | 2.6.1.42, 2.6.1.67 | SmuNN2025_0846 or MetaCyc_GH9C_900_MONOMER | -
(R)-2,3-Dihydroxy-3-methylpentanoate hydro-lyase | H2O + (S)-3-methyl-2-oxovalerate <=> (2R,3R)-2,3-dihydroxy-3-methylpentanoate | intracellular | 4.2.1.9 | SmuNN2025_1864 or MetaCyc_GH9C_1942_MONOMER | -
(R)-2,3-Dihydroxy-3-methylpentanoate:NADP+ oxidoreductase (isomerizing) | H(+) + (R)-3-hydroxy-3-methyl-2-oxopentanoate + NADPH <=> (2R,3R)-2,3-dihydroxy-3-methylpentanoate + NADP(+) | intracellular | 1.1.1.86 | SmuNN2025_1723 | -
(R)-2,3-Dihydroxy-3-methylbutanoate:NADP+ oxidoreductase (isomerizing) | H(+) + 3-hydroxy-3-methyl-2-oxobutanoate + NADPH <=> NADP(+) + 2,3-dihydroxy-3-methylbutanoate | intracellular | 1.1.1.86 | SmuNN2025_1723 | -
2,3-Dihydroxy-3-methylbutanoate hydro-lyase | 2,3-dihydroxy-3-methylbutanoate <=> H2O + 3-methyl-2-oxobutanoate | intracellular | 4.2.1.9 | SmuNN2025_1864 or MetaCyc_GH9C_1942_MONOMER | -
acetyl-CoA:3-methyl-2-oxobutanoate C-acetyltransferase (thioester-hydrolysing, carboxymethyl-forming) | H2O + acetyl-CoA(4-) + 3-methyl-2-oxobutanoate <=> H(+) + CoA + (2S)-2-isopropylmalate(2-) | intracellular | 2.3.3.13, 4.1.3.12 | SmuNN2025_0725 or MetaCyc_GH9C_778_MONOMER | -
L-Valine:pyruvate aminotransferase | 3-methyl-2-oxobutanoate + L-alanine zwitterion <=> L-valine zwitterion + pyruvate | intracellular | 2.6.1.66 | SmuNN2025_0309 or SmuNN2025_0846 | -
pyruvate:2-oxobutanoate acetaldehydetransferase (decarboxylating) | H(+) + 2-oxobutanoate + pyruvate <=> (S)-2-hydroxy-2-ethyl-3-oxobutanoate + CO(2) | intracellular | 2.2.1.6, 4.1.3.18 | SmuNN2025_0653 or SmuNN2025_1724 or SmuNN2025_1725 or MetaCyc_GH9C_706_MONOMER or MetaCyc_GH9C_1784_MONOMER or MetaCyc_GH9C_1785_MONOMER | -
(S)-2-Aceto-2-hydroxybutanoate:NADP+ oxidoreductase (isomerizing) | (S)-2-hydroxy-2-ethyl-3-oxobutanoate <=> (R)-3-hydroxy-3-methyl-2-oxopentanoate | intracellular | 1.1.1.86, 5.4.99.3 | SmuNN2025_1723 | -
pyruvate:pyruvate acetaldehydetransferase (decarboxylating) | H(+) + 2 pyruvate <=> CO(2) + 2-acetyllactate | intracellular | 2.2.1.6, 4.1.3.18 | SmuNN2025_0653 or SmuNN2025_1724 or SmuNN2025_1725 or MetaCyc_GH9C_706_MONOMER or MetaCyc_GH9C_1784_MONOMER or MetaCyc_GH9C_1785_MONOMER | -
2-Acetolactate methylmutase | 3-hydroxy-3-methyl-2-oxobutanoate <=> 2-acetyllactate | intracellular | 1.1.1.86, 5.4.99.3 | SmuNN2025_1723 | -
R01652 | H(+) + (2S)-2-isopropyl-3-oxosuccinate(2-) <=> CO(2) + 4-methyl-2-oxopentanoate | intracellular | 1.1.1.85 | SmuNN2025_0726 | -
L-Valine:NAD+ oxidoreductase(deaminating) | H(+) + NADH(2-) + NH4(+) + 3-methyl-2-oxobutanoate <=> L-valine zwitterion + H2O + NAD(+) | intracellular | 1.4.1.23, 1.4.1.9 | SmuNN2025_0309 or SmuNN2025_0846 | -
L-Isoleucine:NAD+ oxidoreductase(deaminating) | H2O + L-isoleucine zwitterion + NAD(+) <=> H(+) + NADH(2-) + NH4(+) + (S)-3-methyl-2-oxovalerate | intracellular | 1.4.1.9 | SmuNN2025_0846 | -
L-threonine ammonia-lyase (2-oxobutanoate-forming) | NH4(+) + 2-oxobutanoate <=> L-threonine zwitterion | intracellular | 4.3.1.19 | SmuNN2025_1722 or MetaCyc_GH9C_1782_MONOMER | -
(R)-2-Methylmalate hydro-lyase | H2O + citraconate(2-) <=> D-citramalate(2-) | intracellular | 4.2.1.35 | SmuNN2025_0727 or SmuNN2025_0728 | -